One subsystem of Path2Models BMID000000140625, a genome-scale metabolic model of Mycoplasma pneumoniae (strain ATCC 29342 / M129): 12 reactions and 13 genes.
The model assigns no subsystems; reactions are grouped by the KEGG pathway of their KEGG reaction, so a group may be only a fragment of its pathway. Arrows are two-way because the pipeline did not curate directions.

- H2O + sn-glycero-3-phosphoethanolamine zwitterion <=> H(+) + ethanolamine + sn-glycerol 3-phosphate(2-) in the intracellular. sn-Glycero-3-phosphoethanolamine glycerophosphohydrolase (EC 3.1.4.2, 3.1.4.46), encoded by MPN420 or MPN566.
- CoA + 1-acyl-sn-glycerol 3-phosphate <=> acyl-CoA + sn-glycerol 3-phosphate(2-) in the intracellular. acyl-CoA:sn-glycerol-3-phosphate 1-O-acyltransferase (EC 2.3.1.15), encoded by MPN350 or MPN546 or MetaCyc_GJ6Z_367_MONOMER or MetaCyc_GJ6Z_591_MONOMER.
- a 1,2-diacylglycerol-3-phosphate + CoA <=> 1-acyl-sn-glycerol 3-phosphate + acyl-CoA in the intracellular. acyl-CoA:1-acyl-sn-glycerol-3-phosphate 2-O-acyltransferase (EC 2.3.1.51), encoded by MPN299 or MetaCyc_GJ6Z_306_MONOMER.
- H(+) + sn-glycerol 3-phosphate(2-) + FAD <=> H(+) + FADH2 + glycerone phosphate in the intracellular. sn-Glycerol-3-phosphate:(acceptor) 2-oxidoreductase (EC 1.1.5.3, 1.1.99.5), encoded by MPN051.
- H(+) + NADPH + glycerone phosphate <=> NADP(+) + sn-glycerol 3-phosphate(2-) in the intracellular. sn-Glycerol-3-phosphate:NADP+ 2-oxidoreductase (EC 1.1.1.261, 1.1.1.94), no gene assigned.
- H2O + L-alpha-glycerophosphocholine <=> H(+) + sn-glycerol 3-phosphate(2-) + choline in the intracellular. sn-Glycero-3-phosphocholine glycerophosphohydrolase (EC 3.1.4.2, 3.1.4.46), encoded by MPN420 or MPN566.
- H(+) + choline phosphate + ADP <=> ATP + choline in the intracellular. ATP:choline phosphotransferase (EC 2.7.1.32), encoded by MetaCyc_GJ6Z_577_MONOMER.
- H(+) + CMP + 3-(3-sn-phosphatidyl)-sn-glycerol 1-phosphate <=> a CDP-diacylglycerol + sn-glycerol 3-phosphate(2-) in the intracellular. CDP-diacylglycerol:sn-glycerol-3-phosphate 3-phosphatidyltransferase (EC 2.7.8.5), encoded by MPN253 or MetaCyc_GJ6Z_260_MONOMER.
- H(+) + diphosphate(3-) + a CDP-diacylglycerol <=> H(+) + a 1,2-diacylglycerol-3-phosphate + CTP(3-) in the intracellular. CTP:phosphatidate cytidyltransferase (EC 2.7.7.41), encoded by MetaCyc_GJ6Z_683_MONOMER.
- H(+) + choline phosphate + CTP(3-) <=> H(+) + diphosphate(3-) + CDP-choline(1-) in the intracellular. CTP:choline-phosphate cytidylyltransferase (EC 2.7.7.15), no gene assigned.
- H(+) + a 1,2-diacyl-sn-glycero-3-phosphocholine + CMP <=> CDP-choline(1-) + 1,2-diacyl-sn-glycerol in the intracellular. CDP-choline:1,2-diacyl-sn-glycerol cholinephosphotransferase (EC 2.7.8.2), no gene assigned.
- H2O + 3-(3-sn-phosphatidyl)-sn-glycerol 1-phosphate <=> sn-glycerol 3-phosphate(2-) + phosphate in the intracellular. Phosphatidylglycerophosphate phosphohydrolase (EC 3.1.3.27), no gene assigned.

Genes: MPN299, MetaCyc_GJ6Z_306_MONOMER, MPN350, MPN546, MetaCyc_GJ6Z_367_MONOMER, MetaCyc_GJ6Z_591_MONOMER, MPN420, MPN566, MPN051, MPN253, MetaCyc_GJ6Z_260_MONOMER, MetaCyc_GJ6Z_577_MONOMER, MetaCyc_GJ6Z_683_MONOMER

Subsystem: Glycerophospholipid metabolism